One subsystem of Model Exported from COBRA Toolbox (emilpaulitz/PCM), a genome-scale metabolic model of an organism or community that the file does not name: 6 reactions and 1 gene.

reaction | equation | compartment | EC | gene rule | PMID
2-isopentenyl-diphosphate:AMP delta2-isopentenyltransferase | Adenosine 5-monophosphate + 2 H+, proton + Dimethylallyl_diphosphate => Diphosphate, Pyrophosphate + N6-Prenyladenosine 5'-phosphate | chloroplast | 2.5.1.27 | - | -
isopentenyladenosine-5'-monophosphate,NADPH---hemoprotein reductase:oxygen oxidoreductase (trans-zeatin-riboside-monophosphate-forming) | O2, oxygen + H+, proton + [Reduced NADPH---hemoprotein reductase] + N6-Prenyladenosine 5'-phosphate <=> H2O, water + [Oxidized NADPH---hemoprotein reductase] + trans-Zeatin riboside monophosphate | chloroplast | 1.14.13.- | - | -
trans-Zeatin riboside monophosphate dephosphorylation | H2O, water + trans-Zeatin riboside monophosphate <=> Orthophosphate + 2 H+, proton + trans-Zeatin riboside | chloroplast | - | - | -
dimethylallyl-diphosphate:ADP dimethylallyltransferase | Adenosine 5-diphosphate + 3 H+, proton + Dimethylallyl_diphosphate => Diphosphate, Pyrophosphate + N6-Prenyladenosine 5'-diphosphate | chloroplast | 2.5.1.112 | ATTanz_1_1G33000 | -
dimethylallyl-diphosphate:ATP dimethylallyltransferase | Adenosine 5-triphosphate + 4 H+, proton + Dimethylallyl_diphosphate => Diphosphate, Pyrophosphate + N6-Prenyladenosine 5'-triphosphate | chloroplast | 2.5.1.112 | ATTanz_1_1G33000 | -
trans-zeatin riboside transporter, precursor for zeatin/cytokininin production | trans-Zeatin riboside [chloroplast] => trans-Zeatin riboside [cytosol] | several | - | - | -

Subsystem: cytokinin biosynthesis